Cardiolipin Biosynthesis CL(i-12:0/15:0/a-15:0/i-21:0) (SMP0232470)

Organism: Homo sapiens
Category: Metabolite Pathway / Metabolic

Description
Cardiolipin (CL) is an important component of the inner mitochondrial membrane where it constitutes about 20% of the total lipid composition. It is essential for the optimal function of numerous enzymes that are involved in mitochondrial energy metabolism (Wikipedia). Cardiolipin biosynthesis occurs mainly in the mitochondria, but there also exists an alternative synthesis route for CDP-diacylglycerol that takes place in the endoplasmic reticulum. This second route may supplement this pathway. All membrane-localized enzymes are coloured dark green in the image. First, dihydroxyacetone phosphate (or glycerone phosphate) from glycolysis is used by the cytosolic enzyme glycerol-3-phosphate dehydrogenase [NAD(+)] to synthesize sn-glycerol 3-phosphate. Second, the mitochondrial outer membrane enzyme glycerol-3-phosphate acyltransferase esterifies an acyl-group to the sn-1 position of sn-glycerol 3-phosphate to form 1-acyl-sn-glycerol 3-phosphate (lysophosphatidic acid or LPA). Third, the enzyme 1-acyl-sn-glycerol-3-phosphate acyltransferase converts LPA into phosphatidic acid (PA or 1,2-diacyl-sn-glycerol 3-phosphate) by esterifying an acyl-group to the sn-2 position of the glycerol backbone. PA is then transferred to the inner mitochondrial membrane to continue cardiolipin synthesis. Fourth, magnesium-dependent phosphatidate cytidylyltransferase catalyzes the conversion of PA into CDP-diacylglycerol. Fifth, CDP-diacylglycerol--glycerol-3-phosphate 3-phosphatidyltransferase synthesizes phosphatidylglycerophosphate (PGP). Sixth, phosphatidylglycerophosphatase and protein-tyrosine phosphatase dephosphorylates PGP to form phosphatidylglycerol (PG). Last, cardiolipin synthase catalyzes the synthesis of cardiolipin by transferring a phosphatidyl group from a second CDP-diacylglycerol to PG. It requires a divalent metal cation cofactor.

Proteins
Glycerol-3-phosphate dehydrogenase [NAD(+)], cytoplasmic (GPD1, P21695); 1-Acyl-sn-glycerol-3-phosphate acyltransferase epsilon (AGPAT5, Q9NUQ2); Phosphatidate cytidylyltransferase 2 (CDS2, O95674); CDP-diacylglycerol--glycerol-3-phosphate 3-phosphatidyltransferase, mitochondrial (PGS1, Q32NB8); Phosphatidylglycerophosphatase and protein-tyrosine phosphatase 1 (PTPMT1, Q8WUK0); Cardiolipin synthase (CRLS1, Q9UJA2); Glycerol-3-phosphate acyltransferase

Genes in the diagram
GPAM

Metabolites
CDP-DG(a-15:0/i-21:0); Coenzyme A; Cytidine monophosphate; Cytidine triphosphate; Dihydroxyacetone phosphate; Glycerol 3-phosphate; Hydrogen Ion; Isododecanoyl-CoA; LysoPA(i-12:0/0:0); NAD; NADH; Pentadecanoyl-CoA; PG(16:0/16:0); Phosphate; Pyrophosphate; Water

Reactions among these elements
1. Dihydroxyacetone phosphate + NADH => Glycerol 3-phosphate + NAD; catalysed by Glycerol-3-phosphate dehydrogenase [NAD(+)], cytoplasmic (GPD1)
2. Isododecanoyl-CoA + Glycerol 3-phosphate => Coenzyme A + LysoPA(i-12:0/0:0); catalysed by Glycerol-3-phosphate acyltransferase (GPAM)

References
PMID 16678169, PMID 21173190, PMID 22409430, PMID 16460752, PMID 24549054, PMID 7772607, PMID 14702039, PMID 17974005